A KEGG organism pathway
Organism: Streptomyces alfalfae (Prokaryotes > Bacteria > Actinomycetota > Streptomyces)
The steps and any description are KEGG's general ones. This genome's genes are matched to them by orthology.

Reaction sequence 1
Step 1: beta-D-Glucose 6-phosphate => D-Glucono-1,5-lactone 6-phosphate. beta-D-Glucose 6-phosphate + NADP+ <=> D-Glucono-1,5-lactone 6-phosphate + NADPH + H+ (R02736, EC 1.1.1.363, 1.1.1.49). Catalysed by glucose-6-phosphate 1-dehydrogenase: A7J05_27290. Alternatively: beta-D-Glucose 6-phosphate + NAD+ <=> D-Glucono-1,5-lactone 6-phosphate + NADH + H+ (R10907, EC 1.1.1.363). Catalysed by glucose-6-phosphate 1-dehydrogenase: A7J05_27290.
Step 2: D-Glucono-1,5-lactone 6-phosphate => 6-Phospho-D-gluconate. D-Glucono-1,5-lactone 6-phosphate + H2O <=> 6-Phospho-D-gluconate (R02035, EC 3.1.1.31). Catalysed by 6-phosphogluconolactonase: A7J05_27280; 6-phosphogluconolactonase: A7J05_03310.
Step 3: 6-Phospho-D-gluconate => D-Ribulose 5-phosphate. 6-Phospho-D-gluconate + NADP+ <=> D-Ribulose 5-phosphate + CO2 + NADPH + H+ (R01528, EC 1.1.1.44). Catalysed by 6-phosphogluconate dehydrogenase: A7J05_17905. Alternatively: 6-Phospho-D-gluconate + NAD+ <=> D-Ribulose 5-phosphate + CO2 + NADH + H+ (R10221, EC 1.1.1.343). Catalysed by 6-phosphogluconate dehydrogenase: A7J05_17905.
Step 4: D-Ribulose 5-phosphate <=> D-Xylulose 5-phosphate (R01529, EC 5.1.3.1). Catalysed by ribulose-phosphate 3-epimerase: A7J05_29725.
Step 5: From the product of step 3: D-Ribulose 5-phosphate <=> D-Ribose 5-phosphate. D-Ribose 5-phosphate <=> D-Ribulose 5-phosphate (R01056, EC 5.3.1.6). Catalysed by ribose 5-phosphate isomerase B: A7J05_23900.
Step 6: D-Ribose 5-phosphate + D-Xylulose 5-phosphate <=> Sedoheptulose 7-phosphate + D-Glyceraldehyde 3-phosphate. Sedoheptulose 7-phosphate + D-Glyceraldehyde 3-phosphate <=> D-Ribose 5-phosphate + D-Xylulose 5-phosphate (R01641, EC 2.2.1.1). Catalysed by transketolase: A7J05_00325, A7J05_00330, A7J05_06190, A7J05_27300, A7J05_36405, A7J05_36410.
Step 7: Sedoheptulose 7-phosphate + D-Glyceraldehyde 3-phosphate <=> D-Erythrose 4-phosphate + D-Fructose 6-phosphate (R08575, EC 2.2.1.2). Catalysed by transaldolase: A7J05_27295.
Step 8: D-Erythrose 4-phosphate + D-Xylulose 5-phosphate <=> D-Fructose 6-phosphate + D-Glyceraldehyde 3-phosphate. D-Fructose 6-phosphate + D-Glyceraldehyde 3-phosphate <=> D-Erythrose 4-phosphate + D-Xylulose 5-phosphate (R01067, EC 2.2.1.1). Catalysed by transketolase: A7J05_00325, A7J05_00330, A7J05_06190, A7J05_27300, A7J05_36405, A7J05_36410.
Step 9: D-Fructose 6-phosphate <=> alpha-D-Glucose 6-phosphate. alpha-D-Glucose 6-phosphate <=> D-Fructose 6-phosphate (R13199, EC 5.3.1.9). Catalysed by glucose-6-phosphate isomerase: A7J05_27270.
Step 10: alpha-D-Glucose 6-phosphate <=> beta-D-Glucose 6-phosphate (R02739, EC 5.3.1.9). Catalysed by glucose-6-phosphate isomerase: A7J05_27270.

Reaction sequence 2
Step 1: alpha-D-Glucose => alpha-D-Glucose 6-phosphate. ATP + alpha-D-Glucose <=> ADP + alpha-D-Glucose 6-phosphate (R01786, EC 2.7.1.2). Catalysed by glucokinase: A7J05_07600, A7J05_19630, A7J05_26245. Alternatively: Polyphosphate + alpha-D-Glucose <=> Polyphosphate + alpha-D-Glucose 6-phosphate (R02189, EC 2.7.1.63). Catalysed by polyphosphate glucokinase: A7J05_13485.
Step 2: alpha-D-Glucose 6-phosphate <=> D-Fructose 6-phosphate. Reaction R13199 (A7J05_27270), as in step 9 of reaction sequence 1.
Step 3: D-Fructose 6-phosphate => D-Fructose 1,6-bisphosphate. ATP + D-Fructose 6-phosphate <=> ADP + D-Fructose 1,6-bisphosphate (R00756, EC 2.7.1.11). Catalysed by ATP-dependent phosphofructokinase / diphosphate-dependent phosphofructokinase: A7J05_11720, A7J05_26280, A7J05_32185.
Step 4: D-Fructose 1,6-bisphosphate <=> Glycerone phosphate + D-Glyceraldehyde 3-phosphate (R01068, EC 4.1.2.13). Catalysed by fructose-bisphosphate aldolase, class II: A7J05_17230, A7J05_19615, A7J05_33025.
Step 5: Glycerone phosphate <=> D-Glyceraldehyde 3-phosphate. D-Glyceraldehyde 3-phosphate <=> Glycerone phosphate (R01015, EC 5.3.1.1). Catalysed by triosephosphate isomerase (TIM): A7J05_27255.
Step 6: D-Glyceraldehyde 3-phosphate <=> 3-Phospho-D-glyceroyl phosphate. D-Glyceraldehyde 3-phosphate + Orthophosphate + NAD+ <=> 3-Phospho-D-glyceroyl phosphate + NADH + H+ (R01061, EC 1.2.1.12). Catalysed by glyceraldehyde 3-phosphate dehydrogenase (phosphorylating): A7J05_05300, A7J05_09285, A7J05_27245.
Step 7: 3-Phospho-D-glyceroyl phosphate <=> 3-Phospho-D-glycerate. ATP + 3-Phospho-D-glycerate <=> ADP + 3-Phospho-D-glyceroyl phosphate (R01512, EC 2.7.2.3). Catalysed by phosphoglycerate kinase: pgk (A7J05_27250).
Step 8: 3-Phospho-D-glycerate <=> 2-Phospho-D-glycerate. 2-Phospho-D-glycerate <=> 3-Phospho-D-glycerate (R01518, EC 5.4.2.11). Catalysed by 2,3-bisphosphoglycerate-dependent phosphoglycerate mutase: A7J05_19425; 2,3-bisphosphoglycerate-dependent phosphoglycerate mutase: A7J05_35765.
Step 9: 2-Phospho-D-glycerate <=> Phosphoenolpyruvate. 2-Phospho-D-glycerate <=> Phosphoenolpyruvate + H2O (R00658, EC 4.2.1.11). Catalysed by enolase 1/2/3: A7J05_01370, A7J05_21240.
Step 10: Phosphoenolpyruvate => Pyruvate. ATP + Pyruvate <=> ADP + Phosphoenolpyruvate (R00200, EC 2.7.1.40). Catalysed by pyruvate kinase: A7J05_11735, A7J05_26860.

Reaction sequence 3
Step 1: Acetyl-CoA + Oxaloacetate <=> Citrate. Citrate + CoA <=> Acetyl-CoA + H2O + Oxaloacetate (R00351, EC 2.3.3.1). Catalysed by citrate synthase: A7J05_09835, A7J05_09840, A7J05_20030, A7J05_23525.
Step 2: Citrate => Isocitrate. Citrate <=> cis-Aconitate + H2O (R01325, EC 4.2.1.3). Catalysed by aconitate hydratase A / 2-methylisocitrate dehydratase: A7J05_09060. Then: Isocitrate <=> cis-Aconitate + H2O (R01900, EC 4.2.1.3). Catalysed by aconitate hydratase A / 2-methylisocitrate dehydratase: A7J05_09060. Alternatively: Citrate <=> Isocitrate (R01324, EC 4.2.1.3). Catalysed by aconitate hydratase A / 2-methylisocitrate dehydratase: A7J05_09060.
Step 3: Isocitrate => 2-Oxoglutarate. Isocitrate + NADP+ <=> Oxalosuccinate + NADPH + H+ (R01899, EC 1.1.1.42). Catalysed by isocitrate dehydrogenase: A7J05_29155. Then: Oxalosuccinate <=> 2-Oxoglutarate + CO2 (R00268, EC 1.1.1.42). Catalysed by isocitrate dehydrogenase: A7J05_29155. Alternatively: Isocitrate + NADP+ <=> 2-Oxoglutarate + CO2 + NADPH + H+ (R00267, EC 1.1.1.42). Catalysed by isocitrate dehydrogenase: A7J05_29155.
Step 4: 2-Oxoglutarate + Enzyme N6-(lipoyl)lysine => [Dihydrolipoyllysine-residue succinyltransferase] S-succinyldihydrolipoyllysine. 2-Oxoglutarate + Thiamin diphosphate <=> 3-Carboxy-1-hydroxypropyl-ThPP + CO2 (R00621, EC 1.2.4.2). Catalysed by multifunctional 2-oxoglutarate metabolism enzyme: kgd (A7J05_12305). Then: 3-Carboxy-1-hydroxypropyl-ThPP + Enzyme N6-(lipoyl)lysine <=> [Dihydrolipoyllysine-residue succinyltransferase] S-succinyldihydrolipoyllysine + Thiamin diphosphate (R03316, EC 1.2.4.2). Catalysed by multifunctional 2-oxoglutarate metabolism enzyme: kgd. Alternatively: 2-Oxoglutarate + Enzyme N6-(lipoyl)lysine <=> [Dihydrolipoyllysine-residue succinyltransferase] S-succinyldihydrolipoyllysine + CO2 (R01700, EC 1.2.4.2). Catalysed by multifunctional 2-oxoglutarate metabolism enzyme: kgd.
Step 5: [Dihydrolipoyllysine-residue succinyltransferase] S-succinyldihydrolipoyllysine => Succinyl-CoA + Enzyme N6-(dihydrolipoyl)lysine. Succinyl-CoA + Enzyme N6-(dihydrolipoyl)lysine <=> CoA + [Dihydrolipoyllysine-residue succinyltransferase] S-succinyldihydrolipoyllysine (R02570, EC 2.3.1.61). Catalysed by multifunctional 2-oxoglutarate metabolism enzyme: kgd.
Step 6: Enzyme N6-(dihydrolipoyl)lysine => Enzyme N6-(lipoyl)lysine. Enzyme N6-(dihydrolipoyl)lysine + NAD+ <=> Enzyme N6-(lipoyl)lysine + NADH + H+ (R07618, EC 1.8.1.4). Catalysed by dihydrolipoyl dehydrogenase: A7J05_25980, A7J05_32305.
- Alternative to steps 4-5: 2-Oxoglutarate <=> Succinyl-CoA. 2 Reduced ferredoxin + Succinyl-CoA + CO2 + 2 H+ <=> 2 Oxidized ferredoxin + 2-Oxoglutarate + CoA (R01197, EC 1.2.7.11, 1.2.7.3). Catalysed by 2-oxoglutarate/2-oxoacid ferredoxin oxidoreductase subunit alpha: A7J05_15305; 2-oxoglutarate/2-oxoacid ferredoxin oxidoreductase subunit beta: A7J05_15310.
Step 7: Succinyl-CoA <=> Succinate. ATP + Succinate + CoA <=> ADP + Orthophosphate + Succinyl-CoA (R00405, EC 6.2.1.5). Catalysed by succinyl-CoA synthetase alpha subunit: A7J05_14545; succinyl-CoA synthetase beta subunit: A7J05_14550.
Step 8: Succinate <=> Fumarate. Quinone + Succinate <=> Hydroquinone + Fumarate (R02164, EC 1.3.5.1). Catalysed by succinate dehydrogenase flavoprotein subunit: sdhA (A7J05_04125), A7J05_13205, A7J05_14315; succinate dehydrogenase iron-sulfur subunit: A7J05_04120, A7J05_13210, A7J05_14320; succinate dehydrogenase cytochrome b subunit: A7J05_04130, A7J05_14305; succinate dehydrogenase membrane anchor subunit: A7J05_14310.
Step 9: Fumarate <=> (S)-Malate. (S)-Malate <=> Fumarate + H2O (R01082, EC 4.2.1.2). Catalysed by fumarate hydratase, class I: A7J05_13540; fumarate hydratase, class II: aspA (A7J05_13545).
Step 10: (S)-Malate <=> Oxaloacetate. (S)-Malate + NAD+ <=> Oxaloacetate + NADH + H+ (R00342, EC 1.1.1.37). Catalysed by malate dehydrogenase: A7J05_14480.

Reaction sequence 4
Step 1: Glycine + Lipoylprotein <=> [Protein]-S8-aminomethyldihydrolipoyllysine + CO2 (R03425, EC 1.4.4.2). Catalysed by glycine cleavage system P protein (glycine dehydrogenase): A7J05_30185.
Step 2: [Protein]-S8-aminomethyldihydrolipoyllysine + Tetrahydrofolate <=> Dihydrolipoylprotein + 5,10-Methylenetetrahydrofolate + Ammonia (R04125, EC 2.1.2.10). Catalysed by glycine cleavage system T protein (aminomethyltransferase): A7J05_11470.
Step 3: Dihydrolipoylprotein => Lipoylprotein. Dihydrolipoylprotein + NAD+ <=> Lipoylprotein + NADH + H+ (R03815, EC 1.8.1.4). Catalysed by dihydrolipoyl dehydrogenase: A7J05_25980, A7J05_32305.
Step 4: From the substrate of step 2: Glycine + Tetrahydrofolate => Ammonia + 5,10-Methylenetetrahydrofolate. Glycine + Tetrahydrofolate + NAD+ <=> 5,10-Methylenetetrahydrofolate + Ammonia + CO2 + NADH + H+ (R01221, EC 1.4.1.27). Catalysed by glycine cleavage system P protein (glycine dehydrogenase): A7J05_30185; dihydrolipoyl dehydrogenase: A7J05_25980, A7J05_32305; glycine cleavage system T protein (aminomethyltransferase): A7J05_11470; glycine cleavage system H protein: A7J05_11475.

Reaction sequence 5
Step 1: 3-Phospho-D-glycerate => 3-Phosphonooxypyruvate. 3-Phospho-D-glycerate + NAD+ <=> 3-Phosphonooxypyruvate + NADH + H+ (R01513, EC 1.1.1.95). Catalysed by D-3-phosphoglycerate dehydrogenase / 2-oxoglutarate reductase: A7J05_11265.
Step 2: 3-Phosphonooxypyruvate => O-Phospho-L-serine. O-Phospho-L-serine + 2-Oxoglutarate <=> 3-Phosphonooxypyruvate + L-Glutamate (R04173, EC 2.6.1.52). Catalysed by phosphoserine aminotransferase: A7J05_19950.
Step 3: O-Phospho-L-serine => L-Serine. O-Phospho-L-serine + H2O <=> L-Serine + Orthophosphate (R00582, EC 3.1.3.3). Catalysed by phosphoserine phosphatase: A7J05_18105, A7J05_27890.

Reaction sequence 6
Step 1: Propanoyl-CoA => (S)-Methylmalonyl-CoA. ATP + Propanoyl-CoA + HCO3- <=> ADP + Orthophosphate + (S)-Methylmalonyl-CoA (R01859, EC 6.4.1.3). Catalysed by propionyl-CoA carboxylase beta subunit: A7J05_00455, A7J05_36280; acetyl-CoA/propionyl-CoA/long-chain acyl-CoA carboxylase, biotin carboxylase, biotin carboxyl carrier protein: A7J05_14010; propionyl-CoA/long-chain acyl-CoA carboxylase carboxyl transferase subunit: A7J05_13990; acyl-CoA carboxylase epsilon subunit: A7J05_13995.
Step 2: (S)-Methylmalonyl-CoA => (R)-Methylmalonyl-CoA. (R)-Methylmalonyl-CoA <=> (S)-Methylmalonyl-CoA (R02765, EC 5.1.99.1). Catalysed by methylmalonyl-CoA/ethylmalonyl-CoA epimerase: A7J05_11855.
Step 3: (R)-Methylmalonyl-CoA <=> Succinyl-CoA (R00833, EC 5.4.99.2). Catalysed by methylmalonyl-CoA mutase: A7J05_32005, A7J05_32010.

Reaction sequence 7
Step 1: Acetyl-CoA <=> Acetyl phosphate. Acetyl-CoA + Orthophosphate <=> CoA + Acetyl phosphate (R00230, EC 2.3.1.8). Catalysed by phosphate acetyltransferase: A7J05_11725.
Step 2: Acetyl phosphate <=> Acetate. ATP + Acetate <=> ADP + Acetyl phosphate (R00315, EC 2.7.2.1). Catalysed by acetate kinase: A7J05_11730.

Reaction sequence 8 (genes listed for only part of it)
Step 1: CO2 + D-Ribulose 1,5-bisphosphate => 3-Phospho-D-glycerate. Reaction R00024. No gene is listed for this step.
Step 2: 3-Phospho-D-glycerate <=> 3-Phospho-D-glyceroyl phosphate. Reaction R01512 (pgk), as in step 7 of reaction sequence 2.
Step 3: 3-Phospho-D-glyceroyl phosphate <=> D-Glyceraldehyde 3-phosphate. Reaction R01061 (A7J05_05300, A7J05_09285, A7J05_27245), as in step 6 of reaction sequence 2.
Step 4: D-Glyceraldehyde 3-phosphate <=> Glycerone phosphate. Reaction R01015 (A7J05_27255), as in step 5 of reaction sequence 2.
Step 5: D-Glyceraldehyde 3-phosphate + Glycerone phosphate <=> D-Fructose 1,6-bisphosphate. Reaction R01068 (A7J05_17230, A7J05_19615, A7J05_33025), as in step 4 of reaction sequence 2.
Step 6: D-Fructose 1,6-bisphosphate => D-Fructose 6-phosphate. D-Fructose 1,6-bisphosphate + H2O <=> D-Fructose 6-phosphate + Orthophosphate (R00762, EC 3.1.3.11). Catalysed by fructose-1,6-bisphosphatase II: A7J05_13525.
Step 7: D-Fructose 6-phosphate + D-Glyceraldehyde 3-phosphate <=> D-Erythrose 4-phosphate + D-Xylulose 5-phosphate. Reaction R01067 (A7J05_00325, A7J05_00330, A7J05_06190, A7J05_27300, A7J05_36405, A7J05_36410), as in step 8 of reaction sequence 1.
Step 8: D-Erythrose 4-phosphate + Glycerone phosphate => Sedoheptulose 1,7-bisphosphate. Sedoheptulose 1,7-bisphosphate <=> Glycerone phosphate + D-Erythrose 4-phosphate (R01829, EC 4.1.2.13). Catalysed by fructose-bisphosphate aldolase, class II: A7J05_17230, A7J05_19615, A7J05_33025.
Step 9: From the product of step 7: D-Erythrose 4-phosphate + D-Fructose 6-phosphate <=> Sedoheptulose 7-phosphate + D-Glyceraldehyde 3-phosphate. Reaction R08575 (A7J05_27295), as in step 7 of reaction sequence 1.
Step 10: From the product of step 8: Sedoheptulose 1,7-bisphosphate => Sedoheptulose 7-phosphate. Reaction R01845. No gene is listed for this step.
Step 11: Sedoheptulose 7-phosphate + D-Glyceraldehyde 3-phosphate <=> D-Ribose 5-phosphate + D-Xylulose 5-phosphate. Reaction R01641 (A7J05_00325, A7J05_00330, A7J05_06190, A7J05_27300, A7J05_36405, A7J05_36410), as in step 6 of reaction sequence 1.
Step 12: D-Ribose 5-phosphate <=> D-Ribulose 5-phosphate. Reaction R01056 (A7J05_23900), as in step 5 of reaction sequence 1.
Step 13: From the product of step 11: D-Xylulose 5-phosphate <=> D-Ribulose 5-phosphate. Reaction R01529 (A7J05_29725), as in step 4 of reaction sequence 1.
Step 14: D-Ribulose 5-phosphate => D-Ribulose 1,5-bisphosphate. Reaction R01523. No gene is listed for this step.

Reaction sequence 9 (genes listed for only part of it)
Step 1: Acetyl-CoA <=> Pyruvate. 2 Reduced ferredoxin + Acetyl-CoA + CO2 + 2 H+ <=> 2 Oxidized ferredoxin + Pyruvate + CoA (R01196, EC 1.2.7.11). Catalysed by 2-oxoglutarate/2-oxoacid ferredoxin oxidoreductase subunit alpha: A7J05_15305; 2-oxoglutarate/2-oxoacid ferredoxin oxidoreductase subunit beta: A7J05_15310.
Step 2: Pyruvate => Phosphoenolpyruvate. ATP + Pyruvate + Orthophosphate <=> AMP + Phosphoenolpyruvate + Diphosphate (R00206, EC 2.7.9.1). Catalysed by pyruvate, orthophosphate dikinase: A7J05_24590.
Step 3: Phosphoenolpyruvate => Oxaloacetate. Orthophosphate + Oxaloacetate <=> H2O + Phosphoenolpyruvate + CO2 (R00345, EC 4.1.1.31). Catalysed by phosphoenolpyruvate carboxylase: A7J05_21085.
Step 4: Oxaloacetate <=> (S)-Malate. Reaction R00342 (A7J05_14480), as in step 10 of reaction sequence 3.
Step 5: (S)-Malate <=> Fumarate. Reaction R01082 (A7J05_13540, aspA), as in step 9 of reaction sequence 3.
Step 6: Fumarate <=> Succinate. Reaction R02164 (sdhA, A7J05_13205, A7J05_14315, A7J05_04120, A7J05_13210, A7J05_14320, A7J05_04130, A7J05_14305, A7J05_14310), as in step 8 of reaction sequence 3.
Step 7: Succinate <=> Succinyl-CoA. Reaction R00405 (A7J05_14545, A7J05_14550), as in step 7 of reaction sequence 3.
Step 8: Succinyl-CoA <=> 2-Oxoglutarate. Reaction R01197 (A7J05_15305, A7J05_15310), as in the alternative to steps 4-5 of reaction sequence 3.
Step 9: 2-Oxoglutarate <=> Isocitrate. Reaction R00267 (A7J05_29155), as in step 3 of reaction sequence 3.
Step 10: Isocitrate => cis-Aconitate. Reaction R01900 (A7J05_09060), as in step 2 of reaction sequence 3.
Step 11: cis-Aconitate => Citrate. Reaction R01325 (A7J05_09060), as in step 2 of reaction sequence 3.
Step 12: Citrate => (3S)-Citryl-CoA. Reaction R01322. No gene is listed for this step.
Step 13: (3S)-Citryl-CoA => Oxaloacetate + Acetyl-CoA. Reaction R00354. No gene is listed for this step.

Reaction sequence 10 (genes listed for only part of it)
Step 1: D-Gluconic acid => 2-Dehydro-3-deoxy-D-gluconate. Reaction R01538. No gene is listed for this step.
Step 2: 2-Dehydro-3-deoxy-D-gluconate => 2-Dehydro-3-deoxy-6-phospho-D-gluconate. ATP + 2-Dehydro-3-deoxy-D-gluconate <=> ADP + 2-Dehydro-3-deoxy-6-phospho-D-gluconate (R01541, EC 2.7.1.45). Catalysed by 2-dehydro-3-deoxygluconokinase: A7J05_13710, A7J05_25100.
Step 3: 2-Dehydro-3-deoxy-6-phospho-D-gluconate <=> D-Glyceraldehyde 3-phosphate + Pyruvate (R05605, EC 4.1.2.14). Catalysed by 2-dehydro-3-deoxyphosphogluconate aldolase / (4S)-4-hydroxy-2-oxoglutarate aldolase: A7J05_25105, A7J05_25395.
Step 4: D-Glyceraldehyde 3-phosphate <=> 3-Phospho-D-glyceroyl phosphate. Reaction R01061 (A7J05_05300, A7J05_09285, A7J05_27245), as in step 6 of reaction sequence 2.
Step 5: 3-Phospho-D-glyceroyl phosphate <=> 3-Phospho-D-glycerate. Reaction R01512 (pgk), as in step 7 of reaction sequence 2.

Further reactions
- Acetyl-CoA => Malonyl-CoA. ATP + Acetyl-CoA + HCO3- <=> ADP + Orthophosphate + Malonyl-CoA (R00742, EC 6.4.1.2). Catalysed by acetyl-CoA/propionyl-CoA/long-chain acyl-CoA carboxylase, biotin carboxylase, biotin carboxyl carrier protein: A7J05_14010.
- 3-Hydroxypropionyl-CoA => Propenoyl-CoA. 3-Hydroxypropionyl-CoA <=> Propenoyl-CoA + H2O (R03045, EC 4.2.1.17). Catalysed by 3-hydroxyacyl-CoA dehydrogenase / enoyl-CoA hydratase / 3-hydroxybutyryl-CoA epimerase: A7J05_05270.
- Crotonoyl-CoA <=> (S)-3-Hydroxybutanoyl-CoA. (S)-3-Hydroxybutanoyl-CoA <=> Crotonoyl-CoA + H2O (R03026, EC 4.2.1.17). Catalysed by 3-hydroxyacyl-CoA dehydrogenase / enoyl-CoA hydratase / 3-hydroxybutyryl-CoA epimerase: A7J05_05270.
- (S)-3-Hydroxybutanoyl-CoA <=> Acetoacetyl-CoA. (S)-3-Hydroxybutanoyl-CoA + NAD+ <=> Acetoacetyl-CoA + NADH + H+ (R01975, EC 1.1.1.35). Catalysed by 3-hydroxyacyl-CoA dehydrogenase / enoyl-CoA hydratase / 3-hydroxybutyryl-CoA epimerase: A7J05_05270.
- Acetoacetyl-CoA <=> Acetyl-CoA. 2 Acetyl-CoA <=> CoA + Acetoacetyl-CoA (R00238, EC 2.3.1.16, 2.3.1.9). Catalysed by acetyl-CoA C-acetyltransferase: A7J05_03635, A7J05_05275, A7J05_05490, A7J05_11850, A7J05_21315, A7J05_25225.
- (2S)-Ethylmalonyl-CoA <=> (2R)-Ethylmalonyl-CoA (R09979, EC 5.1.99.1). Catalysed by methylmalonyl-CoA/ethylmalonyl-CoA epimerase: A7J05_11855.
- (2R)-Ethylmalonyl-CoA <=> (2S)-Methylsuccinyl-CoA (R09292, EC 5.4.99.63). Catalysed by ethylmalonyl-CoA mutase: A7J05_06525.
- Hydrogen peroxide => Oxygen. 2 Hydrogen peroxide <=> Oxygen + 2 H2O (R00009, EC 1.11.1.6). Catalysed by catalase: A7J05_07875, A7J05_08095, A7J05_12645, A7J05_30535.
- Glycine => L-Serine. 5,10-Methylenetetrahydrofolate + Glycine + H2O <=> Tetrahydrofolate + L-Serine (R00945, EC 2.1.2.1). Catalysed by glycine hydroxymethyltransferase: A7J05_11480, A7J05_12020.
- (S)-Malate <=> Pyruvate. (S)-Malate + NAD+ <=> Pyruvate + CO2 + NADH + H+ (R00214, EC 1.1.1.38). Catalysed by malate dehydrogenase (oxaloacetate-decarboxylating): A7J05_12345, A7J05_22175.
- Acetate => Acetyl-CoA. ATP + Acetate + CoA <=> AMP + Diphosphate + Acetyl-CoA (R00235, EC 6.2.1.1). Catalysed by acetyl-CoA synthetase: A7J05_07900, A7J05_16720.
- 10-Formyltetrahydrofolate => 5,10-Methenyltetrahydrofolate. 5,10-Methenyltetrahydrofolate + H2O <=> 10-Formyltetrahydrofolate + H+ (R01655, EC 3.5.4.9). Catalysed by methylenetetrahydrofolate dehydrogenase (NADP+) / methenyltetrahydrofolate cyclohydrolase: A7J05_14510.
- 5,10-Methenyltetrahydrofolate => 5,10-Methylenetetrahydrofolate. 5,10-Methylenetetrahydrofolate + NADP+ <=> 5,10-Methenyltetrahydrofolate + NADPH (R01220, EC 1.5.1.5). Catalysed by methylenetetrahydrofolate dehydrogenase (NADP+) / methenyltetrahydrofolate cyclohydrolase: A7J05_14510.
- 5,10-Methylenetetrahydrofolate => 5-Methyltetrahydrofolate. 5-Methyltetrahydrofolate + NAD+ <=> 5,10-Methylenetetrahydrofolate + NADH + H+ (R07168, EC 1.5.1.54). Catalysed by methylenetetrahydrofolate reductase (NADH): A7J05_26365.
- Propanoyl-CoA => Propenoyl-CoA. Propanoyl-CoA + Oxygen <=> Propenoyl-CoA + Hydrogen peroxide (R12356, EC 1.3.3.6). Catalysed by acyl-CoA oxidase: A7J05_34085.
- 3-Oxopropanoate => Acetyl-CoA. 3-Oxopropanoate + CoA + NAD+ <=> Acetyl-CoA + CO2 + NADH + H+ (R00705, EC 1.2.1.18, 1.2.1.27). Catalysed by malonate-semialdehyde dehydrogenase (acetylating) / methylmalonate-semialdehyde dehydrogenase: A7J05_23570.
- 3-Oxopropanoate => Acetyl-CoA. 3-Oxopropanoate + CoA + NADP+ <=> Acetyl-CoA + CO2 + NADPH + H+ (R00706, EC 1.2.1.18). Catalysed by malonate-semialdehyde dehydrogenase (acetylating) / methylmalonate-semialdehyde dehydrogenase: A7J05_23570.
- O-Acetyl-L-serine + Hydrogen sulfide => L-Cysteine. O-Acetyl-L-serine + Hydrogen sulfide <=> L-Cysteine + Acetate (R00897, EC 2.5.1.47). Catalysed by cysteine synthase: A7J05_31005.
- D-Ribose 5-phosphate <=> 5-Phospho-alpha-D-ribose 1-diphosphate. ATP + D-Ribose 5-phosphate <=> AMP + 5-Phospho-alpha-D-ribose 1-diphosphate (R01049, EC 2.7.6.1). Catalysed by ribose-phosphate pyrophosphokinase: A7J05_21100.
- (Z)-But-2-ene-1,2,3-tricarboxylate <=> (2S,3R)-3-Hydroxybutane-1,2,3-tricarboxylate. (2S,3R)-3-Hydroxybutane-1,2,3-tricarboxylate <=> (Z)-But-2-ene-1,2,3-tricarboxylate + H2O (R04425, EC 4.2.1.99). Catalysed by aconitate hydratase A / 2-methylisocitrate dehydratase: A7J05_09060.
- (S)-Malate <=> Acetyl-CoA + Glyoxylate. (S)-Malate + CoA <=> Acetyl-CoA + H2O + Glyoxylate (R00472, EC 2.3.3.9). Catalysed by malate synthase: A7J05_07720.
- Pyruvate => Acetyl-CoA. Pyruvate + CoA + NAD+ <=> Acetyl-CoA + CO2 + NADH + H+ (R00209, EC 1.2.1.104). Catalysed by pyruvate dehydrogenase E1 component: A7J05_00915, A7J05_25045, A7J05_25965; dihydrolipoyl dehydrogenase: A7J05_25980, A7J05_32305; pyruvate dehydrogenase E2 component (dihydrolipoyllysine-residue acetyltransferase): A7J05_25975.
- Butanoyl-CoA => Crotonoyl-CoA. Butanoyl-CoA + FAD <=> FADH2 + Crotonoyl-CoA (R01175, EC 1.3.3.6). Catalysed by acyl-CoA oxidase: A7J05_34085.
- Crotonoyl-CoA => Butanoyl-CoA. Butanoyl-CoA + NADP+ <=> Crotonoyl-CoA + NADPH + H+ (R09738, EC 1.3.1.86). Catalysed by crotonyl-CoA reductase: A7J05_00360, A7J05_06520, A7J05_36375.
- (S)-3-Hydroxybutanoyl-CoA <=> Acetoacetyl-CoA. (S)-3-Hydroxybutanoyl-CoA + NADP+ <=> Acetoacetyl-CoA + NADPH + H+ (R01976, EC 1.1.1.157). Catalysed by 3-hydroxybutyryl-CoA dehydrogenase: A7J05_06510, A7J05_11920, A7J05_17700, A7J05_29110.
- 2-Oxoglutarate => Succinyl-CoA. 2-Oxoglutarate + CoA + NAD+ <=> Succinyl-CoA + CO2 + NADH + H+ (R08549, EC 1.2.1.105). Catalysed by dihydrolipoyl dehydrogenase: A7J05_25980, A7J05_32305; multifunctional 2-oxoglutarate metabolism enzyme: kgd.
- alpha-D-Glucose 6-phosphate <=> beta-D-Fructose 6-phosphate (R02740, EC 5.3.1.9). Catalysed by glucose-6-phosphate isomerase: A7J05_27270.
- L-Serine => Ammonia + Pyruvate. L-Serine <=> Pyruvate + Ammonia (R00220, EC 4.3.1.17, 4.3.1.19). Catalysed by L-serine dehydratase: A7J05_11485; threonine dehydratase: A7J05_13870.
- D-Gluconic acid => 6-Phospho-D-gluconate. ATP + D-Gluconic acid <=> ADP + 6-Phospho-D-gluconate (R01737, EC 2.7.1.12). Catalysed by gluconokinase: A7J05_28595.
- Formaldehyde => Formate. S-(Hydroxymethyl)glutathione + NAD+ <=> S-Formylglutathione + NADH + H+ (R06983, EC 1.1.1.284). Catalysed by S-(hydroxymethyl)glutathione dehydrogenase / alcohol dehydrogenase: A7J05_25360, A7J05_28435.
- Links beta-D-Glucose and D-Glucono-1,5-lactone. beta-D-Glucose + NAD+ <=> D-Glucono-1,5-lactone + NADH + H+ (R01520, EC 1.1.1.47). Catalysed by glucose 1-dehydrogenase: A7J05_16595.
- Links beta-D-Glucose and D-Glucono-1,5-lactone. beta-D-Glucose + NADP+ <=> D-Glucono-1,5-lactone + NADPH + H+ (R01521, EC 1.1.1.47). Catalysed by glucose 1-dehydrogenase: A7J05_16595.

Other genes on the map
- A7J05_04495: theronine dehydrogenase [K22969; EC 1.1.1.47]

This pathway is Carbon metabolism - Streptomyces alfalfae.
KEGG pathway ssia01200
Class: Pathway map

Modules complete in this genome
- Serine biosynthesis, glycerate-3P => serine (M00020)
- Citrate cycle, first carbon oxidation, oxaloacetate => 2-oxoglutarate (M00010)
- Citrate cycle, second carbon oxidation, 2-oxoglutarate => oxaloacetate (M00011)
- Glycolysis, core module involving three-carbon compounds (M00002)
- Pentose phosphate pathway (Pentose phosphate cycle) (M00004)
- PRPP biosynthesis, ribose-5P => PRPP (M00005)
- Pentose phosphate pathway, oxidative phase, glucose-6P => ribulose-5P (M00006)
- Glycolysis (Embden-Meyerhof pathway), glucose => pyruvate (M00001)
- Pentose phosphate pathway, non-oxidative phase, fructose-6P => ribose-5P (M00007)
- Citrate cycle (TCA cycle, Krebs cycle) (M00009)
- Propanoyl-CoA metabolism, propanoyl-CoA => succinyl-CoA (M00741)
- Glycine cleavage system (M00621)
- Phosphate acetyltransferase-acetate kinase pathway, acetyl-CoA => acetate (M00579)
- CAM (Crassulacean acid metabolism), dark (M00168)
- Pyruvate oxidation, pyruvate => acetyl-CoA (M00307)
